5'-deoxyadenosine degradation II in an organism or community that the file does not name
Subsystem of LPlantarum (Anna-cell/mimeco), a genome-scale metabolic model of an organism or community that the file does not name. It holds 4 reactions and 1 gene.

reaction | equation | compartment | EC | gene rule | PMID
S-Adenosyl-L-homocysteine homocysteinylribohydrolase | H2O + S-Adenosyl-homocysteine ⇌ Adenine + S-Ribosylhomocysteine | cytosol | 3.2.2.9 | WP_003640845.1 | -
Methylthioadenosine methylthioribohydrolase | H2O + 5-Methylthioadenosine ⇌ Adenine + 5-Methylthio-D-ribose | cytosol | 3.2.2.9, 3.2.2.16 | WP_003640845.1 | -
5'-deoxyadenosine nuclosidase | H2O + 5'-Deoxyadenosine ⇌ Adenine + 5'-deoxyribose | cytosol | 3.2.2.9 | WP_003640845.1 | -
5'-deoxyadenosine nuclosidase | H2O + 5'-Deoxyadenosine ⇌ Adenine + 5-Deoxy-D-ribose | cytosol | 3.2.2.9 | WP_003640845.1 | -